Arginine and proline metabolism in Cronobacter sakazakii ES15
Subsystem of Path2Models BMID000000142503, a genome-scale metabolic model of Cronobacter sakazakii ES15. It holds 60 reactions and 43 genes.
The model assigns no subsystems; reactions are grouped by the KEGG pathway of their KEGG reaction, so a group may be only a fragment of its pathway. Arrows are two-way because the pipeline did not curate directions.

1. L-Glutamate:ammonia ligase (ADP-forming) (MNXR32767_i), EC 6.3.1.2
   H(+) + L-glutamine zwitterion + ADP + phosphate <-> NH4(+) + ATP + L-glutamate  (intracellular)
   Genes: ES15_0027 or ES15_1972

2. L-Glutamine amidohydrolase (MNXR32746_i), EC 1.4.1.13, 1.4.7.1, 3.5.1.2, 3.5.1.38, 4.3.3.6, 6.3.5.4, 6.3.5.5
   H2O + L-glutamine zwitterion <-> NH4(+) + L-glutamate  (intracellular)
   Genes: ES15_1972 or ES15_0027

3. (S)-1-pyrroline-5-carboxylate:NAD+ oxidoreductase (MNXR32068_i), EC 1.5.1.-, 1.5.1.12
   2 H2O + (S)-1-pyrroline-5-carboxylate + NAD(+) <-> H(+) + NADH(2-) + L-glutamate  (intracellular)
   Genes: ES15_2459

4. (S)-1-pyrroline-5-carboxylate:NADP+ oxidoreductase (MNXR32829_i), EC 1.5.1.12
   2 H2O + (S)-1-pyrroline-5-carboxylate + NADP(+) <-> H(+) + NADPH + L-glutamate  (intracellular)
   Genes: ES15_2459

5. acetyl-CoA:L-glutamate N-acetyltransferase (MNXR30582_i), EC 2.1.4.1, 2.3.1.1
   H(+) + CoA + N-acetyl-L-glutamate(2-) <-> acetyl-CoA(4-) + L-glutamate  (intracellular)
   Genes: ES15_0757

6. acetyl-CoA:putrescine N-acetyltransferase (MNXR4515_i), EC 2.3.1.57
   H(+) + N-acetylputrescinium + CoA <-> putrescine + acetyl-CoA(4-)  (intracellular)
   Genes: ES15_1931

7. S-adenosylmethioninamine:putrescine 3-aminopropyltransferase (MNXR4892_i), EC 2.5.1.16
   H(+) + spermidine(3+) + 5'-S-methyl-5'-thioadenosine <-> putrescine + S-adenosylmethioninaminium  (intracellular)
   Genes: ES15_3198

8. S-adenosyl-L-methionine carboxy-lyase [(5-deoxy-5-adenosyl)(3-aminopropyl)methylsulfonium-forming] (MNXR484_i), EC 4.1.1.50
   H(+) + S-adenosyl-L-methionine <-> CO(2) + S-adenosylmethioninaminium  (intracellular)
   Genes: ES15_3199

9. S-adenosylmethioninamine:spermidine 3-aminopropyltransferase (MNXR4895_i), EC 2.5.1.16, 2.5.1.22
   H(+) + 5'-S-methyl-5'-thioadenosine + spermine(4+) <-> spermidine(3+) + S-adenosylmethioninaminium  (intracellular)
   Genes: ES15_3198

10. Spermidine:(acceptor) oxidoreductase (MNXR56692_i), EC 1.5.99.6
   AH2 + propane-1,3-diamine + 4-ammoniobutanal <-> spermidine(3+) + H2O + an oxidized electron acceptor  (intracellular)
   Genes: ES15_2077

11. L-proline:(acceptor) oxidoreductase (MNXR56693_i), EC 1.5.99.8
   H(+) + AH2 + (S)-1-pyrroline-5-carboxylate <-> L-proline + an oxidized electron acceptor  (intracellular)
   Genes: ES15_2459 or ES15_3000

12. L-Proline:NAD+ 5-oxidoreductase (MNXR4062_i), EC 1.5.1.2, 1.5.99.8
   H(+) + H(+) + NADH(2-) + (S)-1-pyrroline-5-carboxylate <-> L-proline + NAD(+)  (intracellular)
   Genes: ES15_3000 or ES15_2459

13. trans-4-Hydroxy-L-proline:NAD+ 5-oxidoreductase (MNXR3011_i), EC 1.5.1.12, 1.5.1.2
   H(+) + H(+) + NADH(2-) + 1-pyrroline-3-hydroxy-5-carboxylate <-> NAD(+) + trans-4-hydroxy-L-proline zwitterion  (intracellular)
   Genes: ES15_3000

14. trans-4-Hydroxy-L-proline:NADP+ 5-oxidoreductase (MNXR3012_i), EC 1.5.1.12, 1.5.1.2
   H(+) + H(+) + NADPH + 1-pyrroline-3-hydroxy-5-carboxylate <-> NADP(+) + trans-4-hydroxy-L-proline zwitterion  (intracellular)
   Genes: ES15_3000

15. trans-4-Hydroxy-L-proline:(acceptor) oxidoreductase (MNXR59472_i), EC 1.5.-.-, 1.5.1.12, 1.5.99.8
   H(+) + FADH2 + 1-pyrroline-3-hydroxy-5-carboxylate <-> trans-4-hydroxy-L-proline zwitterion + FAD  (intracellular)
   Genes: ES15_3000

16. N-acetyl-L-glutamate-5-semialdehyde:NADP+ 5-oxidoreductase (phosphrylating) (MNXR571_i), EC 1.2.1.38
   H(+) + N-acetyl-L-gamma-glutamyl phosphate(3-) + NADPH <-> 2-acetamido-5-oxopentanoate + NADP(+) + phosphate  (intracellular)
   Genes: ES15_3726

17. N2-Acetyl-L-ornithine:2-oxoglutarate aminotransferase (MNXR30610_i), EC 2.6.1.11
   2-oxoglutarate + N(2)-acetyl-L-ornithine zwitterion <-> 2-acetamido-5-oxopentanoate + L-glutamate  (intracellular)
   Genes: ES15_0301

18. N2-succinyl-L-ornithine:2-oxoglutarate 5-aminotransferase (MNXR32423_i), EC 2.6.1.81
   N(2)-succinyl-L-ornithinate(1-) + 2-oxoglutarate <-> N-succinyl-L-glutamic 5-semialdehyde(2-) + L-glutamate  (intracellular)
   Genes: ES15_2307

19. N-succinyl-L-glutamate amidohydrolase (MNXR32394_i), EC 3.5.1.96
   succinate(2-) + L-glutamate <-> N-(3-carboxylatopropanoyl)-L-glutamate(3-) + H2O  (intracellular)
   Genes: ES15_2303

20. N-succinyl-L-glutamate 5-semialdehyde:NAD+ oxidoreductase (MNXR4831_i), EC 1.2.1.71
   2 H(+) + NADH(2-) + N-(3-carboxylatopropanoyl)-L-glutamate(3-) <-> N-succinyl-L-glutamic 5-semialdehyde(2-) + H2O + NAD(+)  (intracellular)
   Genes: ES15_2305

21. L-1-Pyrroline-3-hydroxy-5-carboxylate:NAD+ oxidoreductase (MNXR26532_i), EC 1.5.1.-, 1.5.1.12
   2 H2O + NAD(+) + 1-pyrroline-3-hydroxy-5-carboxylate <-> H(+) + NADH(2-) + 4-hydroxy-L-glutamate(1-)  (intracellular)
   Genes: ES15_2459

22. L-1-Pyrroline-3-hydroxy-5-carboxylate:NADP+ oxidoreductase (MNXR26535_i), EC 1.5.1.12
   2 H2O + NADP(+) + 1-pyrroline-3-hydroxy-5-carboxylate <-> H(+) + 4-hydroxy-L-glutamate(1-) + NADPH  (intracellular)
   Genes: ES15_2459

23. L-erythro-4-Hydroxyglutamate:NAD+ oxidoreductase (MNXR54919_i), EC 1.5.1.12, 1.5.99.8
   H2O + L-4-hydroxyglutamate semialdehyde + NAD(+) <-> 2 H(+) + NADH(2-) + 4-hydroxy-L-glutamate(1-)  (intracellular)
   Genes: ES15_2459

24. L-Glutamate 5-semialdehyde:NAD+ oxidoreductase (MNXR32297_i), EC 1.5.1.12
   H2O + L-glutamic 5-semialdehyde zwitterion + NAD(+) <-> 2 H(+) + NADH(2-) + L-glutamate  (intracellular)
   Genes: ES15_2459

25. ATP:L-glutamate 5-phosphotransferase (MNXR32778_i), EC 2.7.2.11
   ATP + L-glutamate <-> L-gamma-glutamyl phosphate(2-) + ADP  (intracellular)
   Genes: ES15_3104

26. L-glutamate-5-semialdehyde:NADP+ 5-oxidoreductase (phosphorylating) (MNXR2454_i), EC 1.2.1.41
   H(+) + L-gamma-glutamyl phosphate(2-) + NADPH <-> L-glutamic 5-semialdehyde zwitterion + NADP(+) + phosphate  (intracellular)
   Genes: ES15_3103

27. L-Proline:NADP+ 5-oxidoreductase (MNXR55820_i), EC 1.5.1.2
   2 H(+) + (S)-1-pyrroline-5-carboxylate + NADPH <-> L-proline + NADP(+)  (intracellular)
   Genes: ES15_3000 or ES15_2459

28. R07418 (MNXR2598_i), EC 1.2.1.-
   2 H(+) + 4-(L-gamma-glutamylamino)butanoate + NADPH <-> gamma-glutamyl-gamma-aminobutyraldehyde + H2O + NADP(+)  (intracellular)
   Genes: ES15_2238

29. R07415 (MNXR2613_i), EC 1.4.3.-
   gamma-L-glutamylputrescinium(1+) + H2O + dioxygen <-> gamma-glutamyl-gamma-aminobutyraldehyde + NH4(+) + hydrogen peroxide  (intracellular)
   Genes: ES15_2239

30. R07417 (MNXR17281_i), EC 1.2.1.-
   H(+) + H(+) + NADH(2-) + 4-(L-gamma-glutamylamino)butanoate <-> gamma-glutamyl-gamma-aminobutyraldehyde + H2O + NAD(+)  (intracellular)
   Genes: ES15_2238

31. 4-aminobutanal:NAD+ 1-oxidoreductase (MNXR337_i), EC 1.2.1.-, 1.2.1.19, 1.2.1.3
   H2O + 4-ammoniobutanal + NAD(+) <-> 2 H(+) + NADH(2-) + 4-aminobutanoate  (intracellular)
   Genes: ES15_2084 or ES15_1865

32. 4-(Glutamylamino)butanoate amidohydrolase (MNXR31549_i), EC 3.5.1.94
   4-(L-gamma-glutamylamino)butanoate + H2O <-> 4-aminobutanoate + L-glutamate  (intracellular)
   Genes: ES15_2236

33. 4-Aminobutyraldehyde:NAD+ oxidoreductase (MNXR14923_i), EC 1.2.1.3
   H2O + 4-ammoniobutanal + NADP(+) <-> 2 H(+) + 4-aminobutanoate + NADPH  (intracellular)
   Genes: ES15_1865

34. glutamate putrescine ligase (MNXR33952_i), EC 6.3.1.11
   H(+) + gamma-L-glutamylputrescinium(1+) + ADP + phosphate <-> putrescine + ATP + L-glutamate  (intracellular)
   Genes: ES15_2235

35. putrescine:2-oxoglutarate aminotransferase (MNXR32288_i), EC 2.6.1.29, 2.6.1.82
   putrescine + 2-oxoglutarate <-> 4-ammoniobutanal + L-glutamate  (intracellular)
   Genes: ES15_3449

36. spermidine:(acceptor) oxidoreductase (MNXR4888_i), EC 1.5.3.14, 1.5.99.6
   hydrogen peroxide + propane-1,3-diamine + 4-ammoniobutanal <-> spermidine(3+) + H2O + dioxygen  (intracellular)
   Genes: ES15_2077

37. L-Arginine,NADPH:oxygen oxidoreductase (nitric-oxide-forming) (MNXR7577_i), EC 1.14.13.165, 1.14.13.39
   4 H2O + 2 L-citrulline zwitterion + 2 nitric oxide + 3 NADP(+) <-> H(+) + 4 dioxygen + 3 NADPH + 2 L-argininium(1+)  (intracellular)
   Genes: ES15_3434

38. 2-(Nomega-L-arginino)succinate arginine-lyase (fumarate-forming) (MNXR782_i), EC 4.3.2.1
   L-argininium(1+) + fumarate(2-) <-> (N(omega)-L-arginino)succinate(1-)  (intracellular)
   Genes: ES15_3723

39. L-Citrulline:L-aspartate ligase (AMP-forming) (MNXR783_i), EC 6.3.4.5
   H(+) + diphosphate(3-) + AMP + (N(omega)-L-arginino)succinate(1-) <-> L-citrulline zwitterion + ATP + L-aspartate(1-)  (intracellular)
   Genes: ES15_3724

40. Carbamoyl-phosphate:L-ornithine carbamoyltransferase (MNXR3940_i), EC 2.1.3.3
   H(+) + L-citrulline zwitterion + phosphate <-> L-ornithinium(1+) + carbamoyl phosphate(2-)  (intracellular)
   Genes: ES15_3432 or ES15_3436

41. N2-Acetyl-L-ornithine amidohydrolase (MNXR437_i), EC 3.5.1.14, 3.5.1.16
   H2O + N(2)-acetyl-L-ornithine zwitterion <-> L-ornithinium(1+) + acetate  (intracellular)
   Genes: ES15_3727

42. L-ornithine carboxy-lyase (putrescine-forming) (MNXR3986_i), EC 4.1.1.17
   H(+) + L-ornithinium(1+) <-> putrescine + CO(2)  (intracellular)
   Genes: ES15_0592 or ES15_2728

43. ATP:carbamate phosphotransferase (MNXR1064_i), EC 2.7.2.2
   2 H(+) + carbamoyl phosphate(2-) + ADP <-> CO(2) + NH4(+) + ATP  (intracellular)
   Genes: ES15_3435

44. L-arginine carboxy-lyase (agmatine-forming) (MNXR778_i), EC 4.1.1.19
   H(+) + L-argininium(1+) <-> CO(2) + agmatinium(2+)  (intracellular)
   Genes: ES15_0677

45. Agmatine amidinohydrolase (MNXR558_i), EC 3.5.3.11
   H2O + agmatinium(2+) <-> urea + putrescine  (intracellular)
   Genes: ES15_0678

46. N-Acetylputrescine acetylhydrolase (MNXR6538_i), EC 3.5.1.62
   putrescine + acetate <-> N-acetylputrescinium + H2O  (intracellular)
   Genes: ES15_1931

47. Urea:carbon-dioxide ligase (ADP-forming) (MNXR5299_i), EC 6.3.4.6
   H(+) + urea-1-carboxylate + ADP + phosphate <-> urea + ATP + bicarbonate  (intracellular)
   Genes: ES15_1950

48. N2-succinyl-L-arginine iminohydrolase (decarboxylating) (MNXR4763_i), EC 2.6.1.69, 3.5.3.23
   2 H(+) + N(2)-(3-carboxylatopropionyl)-L-arginine(1-) + 2 H2O <-> N(2)-succinyl-L-ornithinate(1-) + CO(2) + 2 NH4(+)  (intracellular)
   Genes: ES15_2304

49. Carbon-dioxide:ammonia ligase (ADP-forming,carbamate-phosphorylating) (MNXR6370_i), EC 6.3.4.16
   3 H(+) + carbamoyl phosphate(2-) + 2 ADP + phosphate <-> CO(2) + NH4(+) + H2O + 2 ATP  (intracellular)
   Genes: ES15_3435

50. L-Arginine iminohydrolase (MNXR777_i), EC 3.5.3.15, 3.5.3.6
   H2O + L-argininium(1+) <-> NH4(+) + L-citrulline zwitterion  (intracellular)
   Genes: ES15_3434

51. N-acetyl-L-citrulline amidohydrolase (MNXR8886_i), EC 3.5.1.16, 3.5.1.-
   H2O + N-acetyl-L-citrullinate <-> L-citrulline zwitterion + acetate  (intracellular)
   Genes: ES15_3727

52. L-ornithine ammonia-lyase (cyclizing; L-proline-forming) (MNXR3985_i), EC 4.3.1.12
   L-ornithinium(1+) <-> L-proline + NH4(+)  (intracellular)
   Genes: ES15_2054

53. Creatinine iminohydrolase (MNXR5481_i), EC 3.5.4.1, 3.5.4.21
   H(+) + creatinine + H2O <-> NH4(+) + N-methylhydantoin  (intracellular)
   Genes: ES15_3376

54. L-glutamate:NAD+ oxidoreductase (deaminating) (MNXR32818_i), EC 1.4.1.2, 1.4.1.3, 1.4.1.4
   H2O + NAD(+) + L-glutamate <-> H(+) + NADH(2-) + NH4(+) + 2-oxoglutarate  (intracellular)
   Genes: ES15_3555 or ES15_3556

55. L-Glutamate:NADP+ oxidoreductase (deaminating) (MNXR33333_i), EC 1.4.1.13, 1.4.1.2, 1.4.1.3, 1.4.1.4
   H2O + NADP(+) + L-glutamate <-> H(+) + NH4(+) + 2-oxoglutarate + NADPH  (intracellular)
   Genes: ES15_3555 or ES15_3556

56. N4-Acetylaminobutanal:NAD+ oxidoreductase (MNXR3689_i), EC 1.2.1.3
   2 H(+) + NADH(2-) + 4-acetamidobutanoate <-> 4-acetamidobutanal + H2O + NAD(+)  (intracellular)
   Genes: ES15_1865

57. N2-Acetyl-L-ornithine:L-glutamate N-acetyltransferase (MNXR33559_i), EC 2.3.1.35
   L-ornithinium(1+) + N-acetyl-L-glutamate(2-) <-> N(2)-acetyl-L-ornithine zwitterion + L-glutamate  (intracellular)
   Genes: ES15_3727

58. succinyl-CoA:L-arginine N2-succinyltransferase (MNXR879_i), EC 2.3.1.109
   H(+) + CoA + N(2)-(3-carboxylatopropionyl)-L-arginine(1-) <-> L-argininium(1+) + succinyl-CoA(5-)  (intracellular)
   Genes: ES15_2306

59. ATP:N-acetyl-L-glutamate 5-phosphotransferase (MNXR382_i), EC 2.7.2.8
   ATP + N-acetyl-L-glutamate(2-) <-> N-acetyl-L-gamma-glutamyl phosphate(3-) + ADP  (intracellular)
   Genes: ES15_3725

60. D-4-Hydroxy-2-oxoglutarate glyoxylate-lyase (MNXR56317_i), EC 4.1.1.3, 4.1.2.14, 4.1.3.16
   pyruvate + glyoxylate <-> D-4-hydroxy-2-oxoglutarate  (intracellular)
   Genes: ES15_1604